Mitophagy - yeast in Saccharomyces cerevisiae S288C
Subsystem of ec3HP (hongzhonglu/Unified_Yeast_GEMs_Database), a genome-scale metabolic model of Saccharomyces cerevisiae S288C. It holds 16 reactions and 1 gene.
The model file names no subsystems; reactions are grouped by the subsystem or pathway that their identifiers have in BiGG, VMH, KEGG or MetaCyc, so a group may be only a fragment of its pathway.

1. PI 4-P 5-kinase (1-16:0, 2-16:1), nucleus (No1)
   ATP [nucleus] + 1-phosphatidyl-1D-myo-inositol 4-phosphate (1-16:0, 2-16:1) [nucleus] + 0.000155253 prot_P38994 [cytoplasm] => ADP [nucleus] + H+ [nucleus] + 1-phosphatidyl-1D-myo-inositol 4,5-bisphosphate (1-16:0, 2-16:1) [nucleus]
   Genes: MSS4

2. PI 4-P 5-kinase (1-16:1, 2-16:1), nucleus (No1)
   ATP [nucleus] + 1-phosphatidyl-1D-myo-inositol 4-phosphate (1-16:1, 2-16:1) [nucleus] + 0.000155253 prot_P38994 [cytoplasm] => ADP [nucleus] + H+ [nucleus] + 1-phosphatidyl-1D-myo-inositol 4,5-bisphosphate (1-16:1, 2-16:1) [nucleus]
   Genes: MSS4

3. PI 4-P 5-kinase (1-18:0, 2-16:1), nucleus (No1)
   ATP [nucleus] + 1-phosphatidyl-1D-myo-inositol 4-phosphate (1-18:0, 2-16:1) [nucleus] + 0.000155253 prot_P38994 [cytoplasm] => ADP [nucleus] + H+ [nucleus] + 1-phosphatidyl-1D-myo-inositol 4,5-bisphosphate (1-18:0, 2-16:1) [nucleus]
   Genes: MSS4

4. PI 4-P 5-kinase (1-18:1, 2-16:1), nucleus (No1)
   ATP [nucleus] + 1-phosphatidyl-1D-myo-inositol 4-phosphate (1-18:1, 2-16:1) [nucleus] + 0.000155253 prot_P38994 [cytoplasm] => ADP [nucleus] + H+ [nucleus] + 1-phosphatidyl-1D-myo-inositol 4,5-bisphosphate (1-18:1, 2-16:1) [nucleus]
   Genes: MSS4

5. PI 4-P 5-kinase (1-16:0, 2-18:1), nucleus (No1)
   ATP [nucleus] + 1-phosphatidyl-1D-myo-inositol 4-phosphate (1-16:0, 2-18:1) [nucleus] + 0.000155253 prot_P38994 [cytoplasm] => ADP [nucleus] + H+ [nucleus] + 1-phosphatidyl-1D-myo-inositol 4,5-bisphosphate (1-16:0, 2-18:1) [nucleus]
   Genes: MSS4

6. PI 4-P 5-kinase (1-16:1, 2-18:1), nucleus (No1)
   ATP [nucleus] + 1-phosphatidyl-1D-myo-inositol 4-phosphate (1-16:1, 2-18:1) [nucleus] + 0.000155253 prot_P38994 [cytoplasm] => ADP [nucleus] + H+ [nucleus] + 1-phosphatidyl-1D-myo-inositol 4,5-bisphosphate (1-16:1, 2-18:1) [nucleus]
   Genes: MSS4

7. PI 4-P 5-kinase (1-18:0, 2-18:1), nucleus (No1)
   ATP [nucleus] + 1-phosphatidyl-1D-myo-inositol 4-phosphate (1-18:0, 2-18:1) [nucleus] + 0.000155253 prot_P38994 [cytoplasm] => ADP [nucleus] + H+ [nucleus] + 1-phosphatidyl-1D-myo-inositol 4,5-bisphosphate (1-18:0, 2-18:1) [nucleus]
   Genes: MSS4

8. PI 4-P 5-kinase (1-18:1, 2-18:1), nucleus (No1)
   ATP [nucleus] + 1-phosphatidyl-1D-myo-inositol 4-phosphate (1-18:1, 2-18:1) [nucleus] + 0.000155253 prot_P38994 [cytoplasm] => ADP [nucleus] + H+ [nucleus] + 1-phosphatidyl-1D-myo-inositol 4,5-bisphosphate (1-18:1, 2-18:1) [nucleus]
   Genes: MSS4

9. PI 4-P 5-kinase (1-16:0, 2-16:1), cell envelope (No1)
   ATP [cell envelope] + 1-phosphatidyl-1D-myo-inositol 4-phosphate (1-16:0, 2-16:1) [cell envelope] + 0.000155253 prot_P38994 [cytoplasm] => H+ [cell envelope] + ADP [cell envelope] + 1-phosphatidyl-1D-myo-inositol 4,5-bisphosphate (1-16:0, 2-16:1) [cell envelope]
   Genes: MSS4

10. PI 4-P 5-kinase (1-16:1, 2-16:1), cell envelope (No1)
   ATP [cell envelope] + 1-phosphatidyl-1D-myo-inositol 4-phosphate (1-16:1, 2-16:1) [cell envelope] + 0.000155253 prot_P38994 [cytoplasm] => H+ [cell envelope] + ADP [cell envelope] + 1-phosphatidyl-1D-myo-inositol 4,5-bisphosphate (1-16:1, 2-16:1) [cell envelope]
   Genes: MSS4

11. PI 4-P 5-kinase (1-18:0, 2-16:1), cell envelope (No1)
   ATP [cell envelope] + 1-phosphatidyl-1D-myo-inositol 4-phosphate (1-18:0, 2-16:1) [cell envelope] + 0.000155253 prot_P38994 [cytoplasm] => H+ [cell envelope] + ADP [cell envelope] + 1-phosphatidyl-1D-myo-inositol 4,5-bisphosphate (1-18:0, 2-16:1) [cell envelope]
   Genes: MSS4

12. PI 4-P 5-kinase (1-18:1, 2-16:1), cell envelope (No1)
   ATP [cell envelope] + 1-phosphatidyl-1D-myo-inositol 4-phosphate (1-18:1, 2-16:1) [cell envelope] + 0.000155253 prot_P38994 [cytoplasm] => H+ [cell envelope] + ADP [cell envelope] + 1-phosphatidyl-1D-myo-inositol 4,5-bisphosphate (1-18:1, 2-16:1) [cell envelope]
   Genes: MSS4

13. PI 4-P 5-kinase (1-16:0, 2-18:1), cell envelope (No1)
   ATP [cell envelope] + 1-phosphatidyl-1D-myo-inositol 4-phosphate (1-16:0, 2-18:1) [cell envelope] + 0.000155253 prot_P38994 [cytoplasm] => H+ [cell envelope] + ADP [cell envelope] + 1-phosphatidyl-1D-myo-inositol 4,5-bisphosphate (1-16:0, 2-18:1) [cell envelope]
   Genes: MSS4

14. PI 4-P 5-kinase (1-16:1, 2-18:1), cell envelope (No1)
   ATP [cell envelope] + 1-phosphatidyl-1D-myo-inositol 4-phosphate (1-16:1, 2-18:1) [cell envelope] + 0.000155253 prot_P38994 [cytoplasm] => H+ [cell envelope] + ADP [cell envelope] + 1-phosphatidyl-1D-myo-inositol 4,5-bisphosphate (1-16:1, 2-18:1) [cell envelope]
   Genes: MSS4

15. PI 4-P 5-kinase (1-18:0, 2-18:1), cell envelope (No1)
   ATP [cell envelope] + 1-phosphatidyl-1D-myo-inositol 4-phosphate (1-18:0, 2-18:1) [cell envelope] + 0.000155253 prot_P38994 [cytoplasm] => H+ [cell envelope] + ADP [cell envelope] + 1-phosphatidyl-1D-myo-inositol 4,5-bisphosphate (1-18:0, 2-18:1) [cell envelope]
   Genes: MSS4

16. PI 4-P 5-kinase (1-18:1, 2-18:1), cell envelope (No1)
   ATP [cell envelope] + 1-phosphatidyl-1D-myo-inositol 4-phosphate (1-18:1, 2-18:1) [cell envelope] + 0.000155253 prot_P38994 [cytoplasm] => H+ [cell envelope] + ADP [cell envelope] + 1-phosphatidyl-1D-myo-inositol 4,5-bisphosphate (1-18:1, 2-18:1) [cell envelope]
   Genes: MSS4